A KEGG organism pathway
Organism: Cronobacter sakazakii ATCC 29544 (Prokaryotes > Bacteria > Enterobacteria > Cronobacter)
Derived from the reference map by orthology, which does not show that the pathway is active here.

Reactions:
Succinate + Quinone => Fumarate + Hydroquinone. Quinone + Succinate <=> Hydroquinone + Fumarate (R02164, EC 1.3.5.1). Catalysed by succinate dehydrogenase flavoprotein subunit: CSK29544_03919; succinate dehydrogenase iron-sulfur subunit: CSK29544_03918; succinate dehydrogenase cytochrome b subunit: CSK29544_03921; succinate dehydrogenase membrane anchor subunit: CSK29544_03920; succinate dehydrogenase flavoprotein subunit: CSK29544_01441; succinate dehydrogenase iron-sulfur subunit: CSK29544_01440; succinate dehydrogenase subunit C: CSK29544_01439; succinate dehydrogenase subunit D: CSK29544_01438.
Ubiquinone + NADH + H+ => Ubiquinol + NAD+. Ubiquinone + NADH + H+ + 4 H+ <=> Ubiquinol + NAD+ + 4 H+ (R11945, EC 7.1.1.2). Catalysed by NADH-quinone oxidoreductase subunit A: CSK29544_02239; NADH-quinone oxidoreductase subunit B: CSK29544_02240; NADH-quinone oxidoreductase subunit E: CSK29544_02242; NADH-quinone oxidoreductase subunit F: CSK29544_02243; NADH-quinone oxidoreductase subunit G: CSK29544_02244; NADH-quinone oxidoreductase subunit H: CSK29544_02245; NADH-quinone oxidoreductase subunit I: CSK29544_02246; NADH-quinone oxidoreductase subunit J: CSK29544_02247; NADH-quinone oxidoreductase subunit K: CSK29544_02248; NADH-quinone oxidoreductase subunit L: CSK29544_02249; NADH-quinone oxidoreductase subunit M: CSK29544_02250; NADH-quinone oxidoreductase subunit N: CSK29544_02251; NADH-quinone oxidoreductase subunit C/D: CSK29544_02241.

Other genes on the map:
CSK29544_03584: NADH dehydrogenase [K03885; EC 1.6.5.9]
CSK29544_04150: protoheme IX farnesyltransferase [K02257; EC 2.5.1.141]
CSK29544_04149: cytochrome o ubiquinol oxidase subunit IV [K02300]
CSK29544_04148: cytochrome o ubiquinol oxidase subunit III [K02299]
CSK29544_04147: cytochrome o ubiquinol oxidase subunit I [K02298; EC 7.1.1.3]
CSK29544_04146: cytochrome o ubiquinol oxidase subunit II [K02297; EC 7.1.1.3]
CSK29544_04224: cytochrome bd ubiquinol oxidase subunit [K00425; EC 7.1.1.7]
CSK29544_03908: cytochrome D ubiquinol oxidase subunit I [K00425; EC 7.1.1.7]
CSK29544_03215: cytochrome bd-l oxidase subunit I [K00425; EC 7.1.1.7]
CSK29544_04225: cytochrome d ubiquinol oxidase subunit II [K00426; EC 7.1.1.7]
CSK29544_03907: cytochrome D ubiquinol oxidase subunit II [K00426; EC 7.1.1.7]
CSK29544_03216: cytochrome D ubiquinol oxidase, subunit II 1 [K00426; EC 7.1.1.7]
CSK29544_03906: cyd operon protein YbgT [K00424; EC 7.1.1.7]
CSK29544_00941: F0F1 ATP synthase subunit alpha [K02111; EC 7.1.2.2, 7.2.2.1]
CSK29544_00939: F0F1 ATP synthase subunit beta [K02112; EC 7.1.2.2, 7.2.2.1]
CSK29544_00940: F0F1 ATP synthase subunit gamma [K02115]
CSK29544_00942: F0F1 ATP synthase subunit delta [K02113]
CSK29544_00938: ATP synthase epsilon chain [K02114]
CSK29544_00945: F0F1 ATP synthase subunit A [K02108]
CSK29544_00943: F0F1 ATP synthase subunit B [K02109]
CSK29544_00944: ATP synthase F0 subunit C [K02110]
CSK29544_01508: inorganic pyrophosphatase [K01507; EC 3.6.1.1]
CSK29544_01969: polyphosphate kinase [K00937; EC 2.7.4.1]

This pathway is Oxidative phosphorylation - Cronobacter sakazakii ATCC 29544.
KEGG pathway csj00190
Class: Metabolism > Energy metabolism

Modules complete in this genome:
Fumarate reductase, prokaryotes (M00150)
Cytochrome bd ubiquinol oxidase (M00153)
NADH:quinone oxidoreductase, prokaryotes (M00144)
Succinate dehydrogenase, prokaryotes (M00149)
Cytochrome o ubiquinol oxidase (M00417)
F-type ATPase, prokaryotes and chloroplasts (M00157)
